One subsystem of 359786.13 (emmamglass/PATHGENN), a genome-scale metabolic model of Staphylococcus aureus subsp. aureus JH9: 6 reactions and 6 genes.
The model file names no subsystems; reactions are grouped by the subsystem or pathway that their identifiers have in BiGG, VMH, KEGG or MetaCyc, so a group may be only a fragment of its pathway.
Gene identifiers with a prefix, such as sau:SA1289, appear to be sequence matches in KEGG and can belong to other species.

- BIOT + ATP -> Biotinyl-5-AMP + PPi in the cytosol. Biotin:CoA ligase (AMP-forming) (EC 6.2.1.11, 6.3.4.10, 6.3.4.11), encoded by sau:SA1289.
- Apo-[carboxylase] + Biotinyl-5-AMP <-> Holo-[carboxylase] + AMP + 2 H+ in the cytosol. Biotinyl-5'-AMP:apo-[carboxylase] ligase (AMP-forming) (EC 6.3.4.10, 6.3.4.11, 6.3.4.15), encoded by sau:SA1289.
- Pimelate + ATP + CoA -> Pimeloyl-CoA + PPi + AMP + H+ in the cytosol. 6-Carboxyhyxanoate:CoA ligase (AMP-forming) (EC 6.2.1.14), encoded by sau:SA2211.
- L-Alanine + H+ + Pimeloyl-CoA <-> 8-Amino-7-oxononanoate + CoA + CO2 in the cytosol. 6-Carboxyhexanoyl-Coa:L-Alanine C-Carboxyhexanoyltransferase (Decarboxylating) (EC 2.3.1.47), encoded by suc:ECTR2_2283.
- 8-Amino-7-oxononanoate + S-Adenosyl-L-methionine <-> 7-8-Diaminononanoate + S-Adenosyl-4-methylthio-2-oxobutanoate in the cytosol. 7,8-diaminonanoate transaminase (EC 2.6.1.62), encoded by sau:SA2214.
- ATP + CO2 + 7-8-Diaminononanoate -> Dethiobiotin + ADP + Phosphate + 3 H+ in the cytosol. 7,8-Diaminononanoate:carbon-dioxide cyclo-ligase (EC 6.3.3.3), encoded by sgl:SG1466 or sau:SA2215.

Subsystem: Biotin metabolism